Fructose and mannose metabolism in an organism or community that the file does not name
Subsystem of myb71_corrected (jotech/gapseq), a genome-scale metabolic model of an organism or community that the file does not name. It holds 13 reactions and 17 genes.
The model file names no subsystems; reactions are grouped by the subsystem or pathway that their identifiers have in BiGG, VMH, KEGG or MetaCyc, so a group may be only a fragment of its pathway.

reaction | equation | compartment | EC | gene rule | PMID
rxn01620_c0: L-Fuculose-1-phosphate lactaldehyde-lyase | L-Fuculose1-phosphate <=> Glycerone-phosphate + L-Lactaldehyde | cytosol_0 | 4.1.2.17 | fig|6666666.289771.peg.1119 | -
rxn01870_c0: D-Fructose 1-phosphate D-glyceraldehyde-3-phosphate-lyase | D-fructose-1-phosphate <=> Glycerone-phosphate + D-Glyceraldehyde | cytosol_0 | 4.1.2.13 | fig|6666666.289771.peg.4854 | -
rxn01621_c0: L-Rhamnulose-1-phosphate lactaldehyde-lyase | L-Rhamnulose 1-phosphate <=> Glycerone-phosphate + L-Lactaldehyde | cytosol_0 | 4.1.2.19 | ((fig|6666666.289771.peg.4309) and (fig|6666666.289771.peg.4309)) or (fig|6666666.289771.peg.3624) | -
rxn03886_c0: D-sorbitol-6-phosphate:NAD 2-oxidoreductase | NAD + Sorbitol 6-phosphate <=> NADH + H+ + D-fructose-6-phosphate | cytosol_0 | 1.1.1.140 | (fig|6666666.289771.peg.3689) or (fig|6666666.289771.peg.3689) | -
rxn03962_c0: GDP-L-fucose:NADP+ 4-oxidoreductase (3,5-epimerizing) | NADP + GDP-L-fucose <=> NADPH + H+ + GDP-4-dehydro-D-rhamnose | cytosol_0 | 1.1.1.271 | fig|6666666.289771.peg.4521 | -
rxn00634_c0: D-Glucitol:NAD+ 2-oxidoreductase | NAD + Sorbitol <=> NADH + H+ + D-Fructose | cytosol_0 | 1.1.1.124, 1.1.1.138, 1.1.1.14 | (fig|6666666.289771.peg.3884) or (fig|6666666.289771.peg.3942) or (fig|6666666.289771.peg.3941) or (fig|6666666.289771.peg.3314) | -
rxn00627_c0: ATP:D-fructose 1-phosphotransferase | ATP + D-Fructose => ADP + H+ + D-fructose-1-phosphate | cytosol_0 | 2.7.1.3 | fig|6666666.289771.peg.2801 | -
rxn00629_c0: D-Mannitol:NAD+ 2-oxidoreductase | NAD + D-Mannitol <=> NADH + H+ + D-Fructose | cytosol_0 | 1.1.1.11, 1.1.1.124, 1.1.1.138 | fig|6666666.289771.peg.3943 | -
rxn02617_c0: L-Fuconate hydro-lyase | L-Fuconate => H2O + 2-Dehydro-3-deoxy-L-fuconate | cytosol_0 | 4.2.1.68 | fig|6666666.289771.peg.274 | -
rxn01761_c0: L-Rhamnose ketol-isomerase | L-Rhamnose <=> L-Rhamnulose | cytosol_0 | 5.3.1.14 | (fig|6666666.289771.peg.4308) or (fig|6666666.289771.peg.4308) | -
rxn01329_c0: D-Mannose 6-phosphate 1,6-phosphomutase | D-mannose-6-phosphate <=> D-Mannose1-phosphate | cytosol_0 | 5.4.2.8 | fig|6666666.289771.peg.624 | -
rxn00641_c0: GTP:alpha-D-mannose-1-phosphate guanylyltransferase | GTP + D-Mannose1-phosphate <=> PPi + GDP-mannose | cytosol_0 | 2.7.7.13 | (fig|6666666.289771.peg.625) or (fig|6666666.289771.peg.625) | -
rxn00642_c0: GDP mannose 4 6 hydro lyase GDP 4 dehydro 6 deoxy D mannose forming | GDP-mannose => H2O + GDP-4-dehydro-D-rhamnose | cytosol_0 | 4.2.1.47 | fig|6666666.289771.peg.4520 | -